Reactions with no subsystem in Gardnerella vaginalis
Subsystem of 2702.101 (emmamglass/Gardnerella_Pangenome), a genome-scale metabolic model of Gardnerella vaginalis. It holds 100 reactions and 65 genes.
The model names genes by KEGG entries, such as gvh:HMPREF9231_0383. These are probably homologs, not this organism's own genes.

1. Atp R Mevalonate 5 Phosphotransferase (rxn31430_c)
   9 ATP + 2 Mevalonic acid -> 9 ADP + 11 H+ + 9 5-phosphomevalonate  (cytosol)
   Genes: gvh:HMPREF9231_0383

2. Monocarboxylic acid amide amidohydrolase (rxn06522_c), EC 3.5.1.4
   Monocarboxylic acid amide + H2O <-> Carboxylic acid + NH3  (cytosol)
   Genes: lagg:B0E33_10030 or vei:Veis_0353

3. N-Acetylmuramoyl-Ala amidohydrolase (rxn02875_c), EC 3.5.1.28
   N-Acetylmuramoyl-Ala + H2O <-> N-Acetyl-D-muramoate + L-Alanine  (cytosol)
   Genes: cth:Cthe_0605 or aur:HMPREF9243_1865 or lbh:Lbuc_2119 or lagl:BEN83_03485

4. Protein synthesis (B. subtilis) (rxn05296_c)
   0.4928 L-Glutamate + 0.7723 Glycine + 0.5051 L-Alanine + 0.6114 L-Lysine + 0.2801 L-Aspartate + 0.3653 L-Arginine + 0.4928 L-Glutamine + 0.4091 L-Serine + 0.2145 L-Methionine + 0.1028 L-Tryptophan + 0.3329 L-Phenylalanine + 0.2097 L-Tyrosine + 0.1073 L-Cysteine + 0.6555 L-Leucine + 0.1546 L-Histidine + 0.3041 L-Proline + 0.2801 L-Asparagine + 0.5807 L-Valine + 0.3526 L-Threonine + 0.5107 L-Isoleucine <-> Protein  (cytosol)

5. rxn05787 (rxn05787_c)
   Protein <-> L-Glutamyl-tRNA-Glu  (cytosol)

6. L Glutamate Trna Glu Ligase Amp Forming (rxn31475_c)
   33 ATP + 26 L-Glutamate + 12 tRNA-Glu <-> 22 PPi + 43 AMP + 39 H+ + 6 L-Glutamyl-tRNA-Glu  (cytosol)

7. Glutamyl-tRNA synthetase, mitochondrial (rxn13032_c)
   ATP + L-Glutamate <-> PPi + AMP + L-Glutamyl-tRNA-Glu  (cytosol)

8. Protein biosynthesis (protein_rxn)
   0.5 L-Alanine + 0.25 L-Arginine + 0.5 L-Asparagine + 0.5 L-Aspartate + 0.05 L-Cysteine + 0.25 L-Glutamine + 0.5 L-Glutamate + 0.5 Glycine + 0.05 L-Histidine + 0.5 L-Isoleucine + 0.5 L-Leucine + 0.5 L-Lysine + 0.25 L-Methionine + 0.5 L-Phenylalanine + 0.25 L-Proline + 0.5 L-Serine + 0.5 L-Threonine + 0.05 L-Tryptophan + 0.25 L-Tyrosine + 0.5 L-Valine + H2O + 20 ATP -> Protein biosynthesis + 20 ADP + 20 Phosphate  (cytosol)

9. Biomass Reaction (biomass_GmNeg)
   0.4 Protein biosynthesis + 0.15 RNA transcription + 0.05 DNA replication + 0.05 Lipid + 0.2 Cofactor Pool + 20 H2O + 20 ATP -> Biomass + 20 ADP + 20 Phosphate  (cytosol)

10. aminopeptidase (met-ala) (rxn30247_c)
   L-met-L-ala + H2O <-> L-Alanine + L-Methionine  (cytosol)

11. L-lysine:[tRNA(Ile2)]-cytidine34 ligase (AMP-forming) (rxn16439_c), EC 6.3.4.19
   [tRNA(Ile2)]-cytidine34 + ATP + L-Lysine <-> [tRNA(Ile2)]-lysidine34 + H2O + PPi + AMP  (cytosol)
   Genes: gva:HMPREF0424_1134

12. 1,4-alpha-glucan branching enzyme / starch branching enzyme class II (SBE2-1) (rxn31229_c), EC 2.4.1.18
   2 Amylose <-> Starch  (cytosol)
   Genes: dgi:Desgi_3993 or gva:HMPREF0424_0597

13. [matodextrin has been excluded, C unbalanced]beta-amylase (BMY1) / 1,4-alpha-D-glucan maltohydrolase (rxn34305_c), EC 3.2.1.2
   H2O + Starch <-> Maltose  (cytosol)
   Genes: gvg:HMPREF0421_20243 or gva:HMPREF0424_0609

14. Alpha-Amylase, Amy3, Putative / 1,4-Alpha-D-Glucan Glucanohydrolase, Putative (rxn31228_c), EC 3.2.1.1
   Starch <-> Dextrin  (cytosol)
   Genes: gvg:HMPREF0421_20243 or gva:HMPREF0424_0609

15. Isomaltase (rxn34303_c), EC 3.2.1.10
   2 H2O + Dextrin <-> 2 ALPHA-D-GLUCOSE  (cytosol)
   Genes: gva:HMPREF0424_1332

16. R06199 (rxn15596_c), EC 3.2.1.10, 3.2.1.3
   H2O + Dextrin <-> ALPHA-D-GLUCOSE  (cytosol)
   Genes: gva:HMPREF0424_1332

17. ADP Glucose Pyrophosphorylase (rxn33894_c), EC 2.7.7.27
   50 ATP + 50 Glucose-1-phosphate <-> 50 ADP + 50 PPi + Starch  (cytosol)

18. Pled (rxn26310_c), EC 2.7.7.65
   2 GTP <-> cdiGMP + 2 PPi + 2 H+  (cytosol)
   Genes: mbu:Mbur_1899 or bmx:BMS_2753 or bsed:DN745_08300 or pcay:FRD00_28285 or dto:TOL2_C38020

19. Atp:L-Selenomethione S-Adenosyltransferase (rxn03264_c), EC 2.5.1.6
   Selenomethionine + H2O + ATP <-> Se-Adenosylselenomethionine + Phosphate + PPi + H+  (cytosol)
   Genes: gvg:HMPREF0421_20762 or geq:CG018_04705

20. (Deoxyribonucleotide)n:5'-phospho-(deoxyribonucleotide)m ligase (AMP-forming, NMN-forming) (rxn15043_c), EC 6.5.1.2
   DNA 5'-phosphate + NAD <-> Nicotinamide ribonucleotide + DNA + AMP  (cytosol)
   Genes: eex:EZJ17_02505 or rum:CK1_05510 or gvg:HMPREF0421_20836

21. (Deoxyribonucleotide)n:5'-phospho-(deoxyribonucleotide)m ligase (AMP-forming) (rxn15042_c), EC 6.5.1.1
   DNA 5'-phosphate + ATP <-> PPi + AMP + DNA  (cytosol)
   Genes: ppsy:AOC04_12150

22. O3-Acetyl-L-serine acetate-lyase (adding hydrogen sulfide) (rxn33241_c), EC 2.5.1.47, 2.5.1.49
   H2S2O3 + O-Acetyl-L-serine + trdrd <-> Acetate + Sulfite + H+ + L-Cysteine + trdox  (cytosol)
   Genes: pfla:Pflav_073950 or gvg:HMPREF0421_21031

23. R02818 (rxn15366_c)
   L-Cysteine -> L-Serine  (cytosol)

24. L-serine:tRNASec ligase (AMP-forming) (rxn31730_c), EC 6.1.1.11
   tRNA(Sec) + ATP + L-Serine <-> L-Seryl-tRNA(Sec) + 2 ADP + PPi + AMP  (cytosol)
   Genes: gvg:HMPREF0421_20415

25. Phosphatidylserine Synthase, Yeast-Specific (rxn05281_c)
   L-Serine + 0.01 CDP-diacylglycerol <-> CMP + H+ + 0.01 ps_BS  (cytosol)

26. biotin-synthase--ala-L-producing (rxn13428_c)
   2 S-Adenosyl-L-methionine + L-Cysteine + Dethiobiotin -> L-Alanine + 2 L-Methionine + BIOT + 2 Deoxyadenosine  (cytosol)

27. Cofactor Pool (cofactor_rxn)
   0.005 Ca2+ + 0.005 Fe2+ + 0.005 K+ + 0.005 BIOT + 0.005 PAN + 0.005 Pyridoxol + 0.005 Folate + 0.005 Nicotinamide + 0.005 ABEE + 0.005 Riboflavin + 0.005 Thiamin + 0.005 Co2+ + 0.005 Mn2+ + 0.005 Mg + 0.005 Na+ + 0.005 Cl- + 0.005 Acetyl-CoA + 0.0005 CoA + 0.0005 FAD + 0.005 NAD + 0.005 NADH + 0.005 NADP + 0.005 NADPH + 0.005 ATP + 0.005 ADP + 0.5 Phosphate + 0.005 PPi + 0.005 GTP + 0.005 GDP -> Cofactor Pool  (cytosol)

28. biotin synthase (ala-L producing) (rxn10089_c)
   L-Cysteine + Dethiobiotin -> L-Alanine + 2 H+ + BIOT  (cytosol)

29. acyl-ACP:1-acyl-sn-glycerol-3-phosphate 2-O-acyltransferase (rxn14402_c), EC 2.3.1.51
   Acyl-[acyl-carrier protein] + 1-Acyl-sn-glycerol 3-phosphate <-> 1,2-diacyl-sn-glycerol 3-phosphate + ACP  (cytosol)
   Genes: gva:HMPREF0424_0688 or asla:NCTC11923_01548

30. glycoprotein-phosphatidylinositol phosphatidohydrolase (rxn07123_c), EC 3.1.4.50
   H2O <-> 1,2-diacyl-sn-glycerol 3-phosphate  (cytosol)

31. 1-tetradecanoyl-sn-glycerol 3-phosphate O-acyltransferase (n-C14:0) (rxn08084_c), EC 2.3.1.51
   1-tetradecanoyl-sn-glycerol 3-phosphate + H+ + Myristoyl-ACP <-> 1,2-ditetradecanoyl-sn-glycerol 3-phosphate + ACP  (cytosol)

32. glycerol-3-phosphate acyltransferase (C14:0) (rxn08547_c), EC 2.3.1.15
   Glycerol-3-phosphate + Myristoyl-ACP <-> ACP + 1-tetradecanoyl-sn-glycerol 3-phosphate  (cytosol)

33. Butyryl [Acyl Carrier Protein] Malonyl [Acyl Carrier Protein] C Acyltransferase Decarboxylating (rxn31460_c)
   18 H+ + 15 Butyryl-ACP + 4 Malonyl-acyl-carrierprotein- <-> 4 CO2 + 4 3-Oxohexanoyl-[acp] + 15 ACP  (cytosol)

34. diacylglycerol kinase (n-C14:0) (rxn08295_c), EC 2.7.1.107
   1,2-Diacyl-sn-glycerol ditetradecanoyl + ATP <-> ADP + 1,2-ditetradecanoyl-sn-glycerol 3-phosphate  (cytosol)

35. CDP-Diacylglycerol pyrophostatase (n-C14:0) (rxn08200_c), EC 3.6.1.26
   CDP-1,2-ditetradecanoylglycerol + H2O <-> CMP + H+ + 1,2-ditetradecanoyl-sn-glycerol 3-phosphate  (cytosol)

36. Fructokinase (rxn33497_c), EC 2.7.1.1, 2.7.1.4
   ATP + D-Fructose <-> ADP + H+ + D-fructose-6-phosphate  (cytosol)
   Genes: gvh:HMPREF9231_0350

37. ATP:adenylylsulfate 3'-phosphotransferase (rxn03372_c), EC 2.7.1.25
   Adenylylselenate + ATP <-> 3'-Phosphoadenylylselenate + ADP + H+  (cytosol)
   Genes: abq:ABAZ39_06030 or cgd:CR3_0514 or bgz:XH91_06245 or rpd:RPD_1153 or pmob:HG718_01310 or gak:X907_0578

38. (S)-2-Aceto-2-hydroxybutanoate pyruvate-lyase (carboxylating) (rxn31792_c), EC 2.2.1.6
   2-Oxobutyrate + 2-Hydroxyethyl-ThPP <-> 2-Aceto-2-hydroxybutanoate + TPP  (cytosol)
   Genes: gvg:HMPREF0421_20896

39. (S)-2-Acetolactate pyruvate-lyase (carboxylating) (rxn34626_c), EC 2.2.1.6
   2-Hydroxyethyl-ThPP + Pyruvate <-> (2S)-2-hydroxy-2-methyl-3-oxobutanoate + TPP  (cytosol)
   Genes: gvg:HMPREF0421_20896

40. 2-Acetolactate pyruvate-lyase (carboxylating) (rxn33391_c), EC 2.2.1.6
   Pyruvate + 2-Hydroxyethyl-ThPP <-> TPP + ALCTT  (cytosol)
   Genes: gvg:HMPREF0421_20896

41. Glucose 6-Phosphate Dehydrogenase (G6P-A) (rxn35355_c), EC 1.1.1.49
   NADP + 6-O-phosphonato-alpha-D-glucopyranose <-> NADPH + H+ + 6-phospho-D-glucono-1-5-lactone  (cytosol)
   Genes: gva:HMPREF0424_0185

42. 3'(2'),5'-BISPHOSPHATE-NUCLEOTIDASE-RXN (rxn32810_c), EC 3.1.3.7
   Adenosine 3-5-bisphosphate + H2O -> Phosphate + AMP  (cytosol)
   Genes: dal:Dalk_2742 or kst:KSMBR1_2007 or gva:HMPREF0424_0442

43. Os03g0599800 protein (rxn21936_c), EC 5.4.99.30
   UDP-L-arabinofuranose <-> UDP-L-arabinose  (cytosol)
   Genes: gva:HMPREF0424_1179 or agv:OJF2_40660

44. Cyanoglycoside glucohydrolase (rxn32425_c), EC 3.2.1.21
   Cyanoglycoside + H2O <-> Cyanohydrin + D-Glucose  (cytosol)
   Genes: now:GBF35_11770

45. B-Galactosidase (rxn29965_c), EC 3.2.1.108, 3.2.1.23
   Galactose + D-Glucose -> LACT + H2O  (cytosol)
   Genes: alus:STSP2_02529 or lrs:PX52LOC_03356 or bbi:BBIF_0507 or stv:V470_03170

46. R05617_c (rxn31476_c)
   14 Farnesylfarnesylgeraniol + 37 1-4-Dihydroxy-2-naphthoate <-> 47 2dmmq7 + 27 CO2 + 14 PPi + 135 H+  (cytosol)
   Genes: gva:HMPREF0424_0615

47. biotin carboxylase (rxn34708_c), EC 6.3.4.14
   ATP + H2CO3 + Holo-[carboxylase] <-> Carboxybiotin-carboxyl-carrier protein + ADP + Phosphate + H+  (cytosol)
   Genes: gva:HMPREF0424_1199

48. tRNA uridine 5-carboxymethylaminomethyl modification (rxn14208_c)
   5-Formyltetrahydrofolate + tRNA containing s2U + Glycine + AH2 <-> tRNA containing cnm5s2U + H2O + Tetrahydrofolate + A  (cytosol)
   Genes: drm:Dred_3324 or cls:CXIVA_09660

49. CTP,CTP,ATP:tRNA cytidylyl,cytidylyl,adenylyltransferase (rxn16219_c), EC 2.7.7.72
   tRNA precursor + ATP + 2 CTP <-> tRNA with a 3' CCA end + 3 PPi  (cytosol)
   Genes: chu:CHU_2535

50. ATP:tRNA adenylyltransferase (rxn16223_c), EC 2.7.7.72
   tRNA with a 3' CC + ATP <-> PPi + H+ + tRNA with a 3' CCA end  (cytosol)
   Genes: chu:CHU_2535

51. CTP:tRNA cytidylyltransferase (rxn16220_c), EC 2.7.7.72
   CTP + tRNA precursor <-> tRNA with a 3' cytidine + PPi  (cytosol)
   Genes: chu:CHU_2535

52. CTP:tRNA cytidylyltransferase (rxn16221_c), EC 2.7.7.72
   CTP + tRNA with a 3' cytidine <-> tRNA with a 3' CC + PPi + H+  (cytosol)
   Genes: chu:CHU_2535

53. tRNA-guanine:queuine tRNA-ribosyltransferase (rxn06485_c), EC 2.4.2.29
   Base Q + tRNA guanine <-> tRNA queuine + Guanine  (cytosol)
   Genes: gvh:HMPREF9231_0066

54. ATP:N-acetyl-D-hexosamine 1-phosphotransferase (rxn15880_c), EC 2.7.1.162
   N-Acetyl-D-hexosamine + ATP <-> 2-acetamido-2-deoxy-1-O-phosphonato-alpha-D-glucopyranose + ADP + H+  (cytosol)
   Genes: bbf:BBB_0978

55. ATP:N-acetyl-D-glucosamine 1-phosphotransferase (rxn15882_c), EC 2.7.1.162
   ATP + N-Acetyl-beta-D-glucosamine <-> ADP + H+ + 2-acetamido-2-deoxy-1-O-phosphonato-alpha-D-glucopyranose  (cytosol)
   Genes: mro:MROS_1678

56. Dolichyl-Diphosphooligosaccharide:Protein-L-Asparagine Oligopolysaccharidotransferase (rxn06620_c), EC 2.4.1.119, 2.4.99.18
   Protein asparagine + Oligosaccharide-PP-Dol <-> Glycoprotein with the oligosaccharide chain attached by N-glycosyl linkage to protein L-asparagine + Dolichyl diphosphate  (cytosol)
   Genes: ndv:NDEV_0103

57. Cellulose Synthase (Udp-Forming) (rxn31840_c), EC 2.4.1.12
   UDP-glucose <-> Cellulose + UDP  (cytosol)
   Genes: kpr:KPR_5020

58. dTDPglucose 4-epimerase (rxn32605_c), EC 5.1.3.2
   dTDPglucose <-> dTDP-galactose  (cytosol)
   Genes: gvg:HMPREF0421_21174

59. stearoyl-CoA desaturase (n-C18:0CoA -> n-C18:1CoA) (rxn09458_c)
   strcoa + NADPH + O2 + 2 H+ <-> Octadecenoyl-CoA + 2 H2O + NADP  (cytosol)

60. Fatty acid oxidation (double bond on even num. carbon), peroxisomal (rxn09468_c)
   8 H2O + 8 NAD + NADPH + 8 O2 + 8 CoA + Octadecenoyl-CoA <-> 8 NADH + NADP + 9 Acetyl-CoA + 8 H2O2 + 8 H+  (cytosol)

61. Fatty acid oxidation (octadecanoate) (rxn10106_c)
   8 FADH2 + 8 NADH + PPi + AMP + 9 Acetyl-CoA + 9 H+ -> ocdca + 8 H2O + ATP + 8 NAD + 9 CoA + 8 FAD  (cytosol)

62. Phospholipase A2 (phosphatidate, n-C18:0) (periplasm) (rxn09149_c), EC 3.1.1.4
   H2O + 1,2-dioctadecanoyl-sn-glycerol 3-phosphate <-> 2 H+ + ocdca + 1-octadecanoyl-sn-glycerol 3-phosphate  (cytosol)

63. stearoyl-1-acylglycerol-3-phosphate O-acyltransferase (rxn10213_c), EC 2.3.1.51
   H+ + strcoa + 1-octadecanoyl-sn-glycerol 3-phosphate <-> CoA + 1,2-dioctadecanoyl-sn-glycerol 3-phosphate  (cytosol)

64. cardiolipin hydrolase (periplasm, n-C18:0) (rxn08224_c)
   cardiolipin tetraoctadecanoyl + H2O <-> 1,2-dioctadecanoyl-sn-glycerol 3-phosphate + Phosphatidylglycerol dioctadecanoyl  (cytosol)

65. Lipid composition (lipid_rxn)
   0.005 Phosphatidylglycerophosphate ditetradecanoyl + 0.005 Phosphatidylglycerophosphate dihexadecanoyl + 0.005 Phosphatidylglycerol dioctadecanoyl + 0.005 Diglucosyl-1,2 dipalmitoylglycerol + 0.005 Diglucosyl-1,2 dimyristoylglycerol + 0.005 Monoglucosyl-1,2 dipalmitoylglycerol + 0.005 Monoglucosyl-1,2 dimyristoylglycerol -> Lipid  (cytosol)

66. cardiolipin synthase (periplasmic, n-C18:0) (rxn08231_c)
   2 Phosphatidylglycerol dioctadecanoyl <-> Glycerol + cardiolipin tetraoctadecanoyl  (cytosol)

67. RNA transcription (rna_rxn)
   0.5 CTP + 0.5 UTP + 2 ATP + 0.5 GTP + H2O -> RNA transcription + 2 ADP + 2 Phosphate + PPi  (cytosol)

68. Urea Amidohydrolase (rxn31388_c)
   2 Urea + 2 H2O -> 2 CO2 + 3 NH3  (cytosol)

69. Dihydroxy-acid dehydratase, mitochondrial (rxn13007_c)
   3-Methyl-2-oxobutanoate -> 2-Oxo-3-hydroxyisovalerate  (cytosol)

70. Lysdh (rxn20059_c), EC 1.4.1.18
   NAD + L-Lysine -> NADH + NH3 + 2 H+ + delta1-Piperideine-6-L-carboxylate  (cytosol)

71. dihydrodipicolinate reductase (rxn11223_c)
   delta1-Piperideine-6-L-carboxylate + NADP -> Dihydrodipicolinate + NADPH + H+  (cytosol)

72. DIHYDRODIPICSYN-RXN (rxn30653_c)
   Dihydrodipicolinate -> Pyruvate + L-Aspartate4-semialdehyde  (cytosol)

73. myristoyl-UDP-glucosyltransferase (monoglucosyl) (rxn10281_c)
   UDP-glucose + 1,2-Diacyl-sn-glycerol ditetradecanoyl <-> UDP + Monoglucosyl-1,2 dimyristoylglycerol  (cytosol)

74. myristoyl-UDP-glucosyltransferase (diglucosyl) (rxn10272_c)
   Monoglucosyl-1,2 dimyristoylglycerol + UDP-glucose <-> Diglucosyl-1,2 dimyristoylglycerol + UDP  (cytosol)

75. acyl-CoA:malonyl-CoA C-acyltransferase (decarboxylating, oxoacyl- (rxn05017_c), EC 2.3.1.161
   Dihydromonacolin L -> 11 NADPH + S-Adenosyl-L-methionine + Acetyl-CoA + 10 H+ + 8 Malonyl-CoA  (cytosol)

76. precorrin-6Y C5,15-methyltransferase (decarboxylating) (rxn04051_c), EC 2.1.1.132
   2 S-Adenosyl-L-methionine + Cobalt-precorrin 6B <-> Cobalt-precorrin 8 + CO2 + 2 S-Adenosyl-homocysteine + H+  (cytosol)
   Genes: lmh:LMHCC_1455

77. S-adenosyl-L-methionine:rRNA (guanine-N2-)-methyltransferase (rxn07214_c), EC 2.1.1.171, 2.1.1.172, 2.1.1.173
   rRNA + S-Adenosyl-L-methionine <-> rRNA containing N2-methylguanine + S-Adenosyl-homocysteine  (cytosol)
   Genes: gva:HMPREF0424_0321 or dsf:UWK_00711 or lxy:O159_26620 or gva:HMPREF0424_0582

78. S-Adenosyl-L-methionine:tRNA (guanine-N1-)-methyltransferase (rxn11548_c)
   S-Adenosyl-L-methionine + tRNA guanine <-> tRNA containing N1-methylguanine + S-Adenosyl-homocysteine + H+  (cytosol)
   Genes: gva:HMPREF0424_0323

79. Glycine/Sarcosine/Dimethylglycine N-Methyltransferase (rxn23650_c), EC 2.1.1.162
   3 S-Adenosyl-L-methionine + Glycine <-> 3 S-Adenosyl-homocysteine + 3 H+ + BET  (cytosol)

80. Pyridoxal 5'-Phosphate Synthase (Glutamine Hydrolyzing) (rxn23024_c), EC 4.3.3.6
   NH3 + ribose-5-phosphate + Glyceraldehyde3-phosphate -> 4 H2O + Phosphate + Pyridoxal phosphate + H+  (cytosol)

81. Minor Teichoic Acid Synthesis (N=30) (rxn05263_c)
   30 UDP-N-acetyl-D-galactosamine + 30 H2O + 30 UDP-glucose <-> tcam + 30 UDP + 60 H+ + 30 UMP  (cytosol)

82. TECA4S (rxn10197_c)
   H2O + 30 UDP-glucose + 30 UDP-N-acetyl-D-galactosamine <-> 30 UDP + 30 H+ + 30 UMP + tcam  (cytosol)

83. rxn07060 (rxn07060_c), EC 3.2.1.110
   H2O -> L-Serine  (cytosol)

84. rxn06999 (rxn06999_c), EC 2.7.-.-
   Phosphatidylethanolamine <-> 1,2-Diacyl-sn-glycerol  (cytosol)

85. UGT2_BS (rxn05284_c)
   3 UDP-glucose + 0.01 1,2-Diacyl-sn-glycerol <-> 0.01 t12dg_BS + 3 UDP + 3 H+  (cytosol)

86. UDP-glucosyltransferase (triglucosyl) (rxn12669_c)
   d12dg_BS + UDP-glucose <-> t12dg_BS + UDP + H+  (cytosol)

87. UDP-glucosyltransferase (monoglucosyl) (rxn12667_c)
   UDP-glucose + 1,2-Diacyl-sn-glycerol <-> m12dg_BS + UDP + H+  (cytosol)

88. UDP-glucosyltransferase (diglucosyl) (rxn12668_c)
   UDP-glucose + m12dg_BS <-> UDP + H+ + d12dg_BS  (cytosol)

89. DNA replication (dna_rxn)
   dATP + 0.5 dCTP + TTP + 0.5 dGTP + 4 ATP + H2O -> DNA replication + 4 ADP + 4 Phosphate + PPi  (cytosol)

90. para-aminobenzoate synthetase component II (rxn11258_c)
   L-Glutamine + Chorismate -> Pyruvate + L-Glutamate + H+ + ABEE  (cytosol)

91. CDP diacylglycerol inositon 3-phosphatidyltransferase (rxn10737_c)
   L-Inositol + CDP-1,2-dihexadecanoylglycerol <-> CMP + H+ + 1-Phosphatidyl-myo-inositol  (cytosol)

92. phospholipase C (rxn10633_c)
   1-Phosphatidyl-myo-inositol + H2O <-> 1,2-Diacyl-sn-glycerol dihexadecanoyl + H+ + Inositol 1-phosphate  (cytosol)

93. palmitoyl-UDP-glucosyltransferase (monoglucosyl) (rxn10280_c)
   UDP-glucose + 1,2-Diacyl-sn-glycerol dihexadecanoyl <-> UDP + Monoglucosyl-1,2 dipalmitoylglycerol  (cytosol)

94. palmitoyl-UDP-glucosyltransferase (diglucosyl) (rxn10271_c)
   Monoglucosyl-1,2 dipalmitoylglycerol + UDP-glucose <-> Diglucosyl-1,2 dipalmitoylglycerol + UDP  (cytosol)

95. Glycerophosphodiester phosphodiesterase GDE1 (rxn30131_c)
   H2O -> Glycerol-3-phosphate + Choline  (cytosol)

96. Phosphatidylglycerol synthase (n-C16:0) (rxn09111_c), EC 2.7.8.5
   CDP-1,2-dihexadecanoylglycerol + Glycerol-3-phosphate <-> Phosphatidylglycerophosphate dihexadecanoyl + CMP  (cytosol)

97. Phosphatidylglycerol synthase (n-C14:0) (rxn09109_c), EC 2.7.8.5
   Glycerol-3-phosphate + CDP-1,2-ditetradecanoylglycerol <-> Phosphatidylglycerophosphate ditetradecanoyl + CMP  (cytosol)

98. choline oxidase (rxn11744_c), EC 1.1.3.17
   Choline + H2O + 2 O2 -> BET + 2 H2O2 + H+  (cytosol)

99. rxn41785_c, EC 1.17.1.11
   NAD + 2 Formate + 2 Oxidized-ferredoxins <-> NADH + 2 CO2 + H+ + 2 Reduced-ferredoxins  (cytosol)

100. rxn41598_c, EC 1.18.6.2
   40 H2O + 40 ATP + N2 + 12 Reduced-ferredoxins <-> 40 ADP + 40 Phosphate + 2 NH3 + 26 H+ + 3 H2 + 12 Oxidized-ferredoxins  (cytosol)